Vitamin B2 metabolism in an organism or community that the file does not name
Subsystem of Sporosarcina_sp_MAG_01_testmultiplegenomes (TheMEMOLab/SalmonMicrobialGenomeAtlas_SMGA), a genome-scale metabolic model of an organism or community that the file does not name. It holds 11 reactions and 11 genes.

1. 3,4-Dihydroxy-2-butanone-4-phosphate synthase (DB4PS), EC 4.1.99.12
   D-ribulose 5-phosphate(2-) => 3,4-dihydroxy-2-butanone 4-phosphate + Formate + H+  (cytosol)
   Genes: Sporosarcina_sp._MAG_01__testmultiplegenomes.RAST.CDS.1640

2. riboflavin synthase (RBFSa), EC 2.5.1.78, 2.5.1.9
   4-(1-D-Ribitylamino)-5-aminouracil + 3,4-dihydroxy-2-butanone 4-phosphate => 6,7-Dimethyl-8-(1-D-ribityl)lumazine + 2 H2O + phosphate  (cytosol)
   Genes: Sporosarcina_sp._MAG_01__testmultiplegenomes.RAST.CDS.1639

3. riboflavin synthase (RBFSb), EC 2.5.1.9
   2 6,7-Dimethyl-8-(1-D-ribityl)lumazine => 4-(1-D-Ribitylamino)-5-aminouracil + Riboflavin  (cytosol)
   Genes: Sporosarcina_sp._MAG_01__testmultiplegenomes.RAST.CDS.1641

4. Riboflavin Kinase (RBFK), EC 2.7.1.26
   ATP + Riboflavin => ADP + FMN + H+  (cytosol)
   Genes: Sporosarcina_sp._MAG_01__testmultiplegenomes.RAST.CDS.1336

5. FMN Adenylyltransferase (FMNAT), EC 2.7.7.2
   ATP + FMN + H+ => FAD + Diphosphate  (cytosol)
   Genes: Sporosarcina_sp._MAG_01__testmultiplegenomes.RAST.CDS.1336

6. FMN reductase (FMNRx2), EC 1.5.1.-, 1.5.1.38, 1.5.1.39
   FMN + H+ + NADPH => Reduced FMN + NADP+  (cytosol)
   Genes: Sporosarcina_sp._MAG_01__testmultiplegenomes.RAST.CDS.2740

7. GTP cyclohydrolase II (GTPCII)
   GTP + 3 H2O => 2,5-Diamino-6-hydroxy-4-(5-phosphoribosylamino)-pyrimidine + Formate + 2 H+ + Diphosphate  (cytosol)
   Genes: Sporosarcina_sp._MAG_01__testmultiplegenomes.RAST.CDS.1640

8. diaminohydroxyphosphoribosylaminopyrimidine deaminase (DHPPDA)
   2,5-Diamino-6-hydroxy-4-(5-phosphoribosylamino)-pyrimidine + H2O + H+ => 5-Amino-6-(5-phosphoribosylamino)uracil + Ammonium  (cytosol)
   Genes: Sporosarcina_sp._MAG_01__testmultiplegenomes.RAST.CDS.1642

9. 5-amino-6-(5-phosphoribosylamino)uracil reductase (APRAUR), EC 1.1.1.193
   5-Amino-6-(5-phosphoribosylamino)uracil + H+ + NADPH => 5-Amino-6-(5-phosphoribitylamino)uracil + NADP+  (cytosol)
   Genes: Sporosarcina_sp._MAG_01__testmultiplegenomes.RAST.CDS.1642

10. GTP diphosphokinase (GTPDPK), EC 2.7.6.5
   ATP + GTP => AMP + Guanosine 3-diphosphate 5-triphosphate + H+  (cytosol)
   Genes: Sporosarcina_sp._MAG_01__testmultiplegenomes.RAST.CDS.154 or Sporosarcina_sp._MAG_01__testmultiplegenomes.RAST.CDS.833

11. 5-Nucleotidase (dTMP) (NTD5_a), EC 3.1.3.35, 3.1.3.5, 3.1.3.89
   H2O + NMN => phosphate + N-Ribosylnicotinamide  (cytosol)
   Genes: Sporosarcina_sp._MAG_01__testmultiplegenomes.RAST.CDS.734 or Sporosarcina_sp._MAG_01__testmultiplegenomes.RAST.CDS.2262 or Sporosarcina_sp._MAG_01__testmultiplegenomes.RAST.CDS.2110

Genes: Sporosarcina_sp._MAG_01__testmultiplegenomes.RAST.CDS.1642, Sporosarcina_sp._MAG_01__testmultiplegenomes.RAST.CDS.1640, Sporosarcina_sp._MAG_01__testmultiplegenomes.RAST.CDS.1336, Sporosarcina_sp._MAG_01__testmultiplegenomes.RAST.CDS.2740, Sporosarcina_sp._MAG_01__testmultiplegenomes.RAST.CDS.154, Sporosarcina_sp._MAG_01__testmultiplegenomes.RAST.CDS.833, Sporosarcina_sp._MAG_01__testmultiplegenomes.RAST.CDS.734, Sporosarcina_sp._MAG_01__testmultiplegenomes.RAST.CDS.2262, Sporosarcina_sp._MAG_01__testmultiplegenomes.RAST.CDS.2110, Sporosarcina_sp._MAG_01__testmultiplegenomes.RAST.CDS.1639, Sporosarcina_sp._MAG_01__testmultiplegenomes.RAST.CDS.1641